L-tryptophan degradation IV (via indole-3-lactate) in an organism or community that the file does not name
Subsystem of Leptolyngbya_sp.O-77 (paromita98/RECONSTRUCTION-OF-GENOME-SCALE-METABOLIC-MODEL), a genome-scale metabolic model of an organism or community that the file does not name. It holds 9 reactions and 2 genes.

- 2-Oxoglutarate + L-Tryptophan ⇌ L-Glutamate + Indolepyruvate in the cytosol. L-Tryptophan:2-oxoglutarate aminotransferase (EC 2.6.1.1, 2.6.1.57, 2.6.1.27), encoded by NZ_AP017367_1_1030362_1029211. KEGG R00684; MetaNetX MNXR104947.
- 2-Oxoglutarate + 5-Hydroxy-L-tryptophan ⇌ L-Glutamate + 5-Hydroxyindolepyruvate in the cytosol. 5-Hydroxy-L-tryptophan:2-oxoglutarate aminotransferase (EC 2.6.1.1, 2.6.1.57, 2.6.1.27), encoded by NZ_AP017367_1_1030362_1029211. MetaNetX MNXR107675.
- NAD + Indolelactate ⇌ H+ + NADH + Indolepyruvate in the cytosol. Indolelactate:NAD+ oxidoreductase (EC 1.1.1.110, 1.1.1.222), encoded by NZ_AP017367_1_1504691_1503699. KEGG R01971; MetaNetX MNXR107253.
- NAD + PLCT ⇌ H+ + NADH + Phenylpyruvate in the cytosol. Phenyllactate:NAD+ oxidoreductase (EC 1.1.1.110, 1.1.1.222), encoded by NZ_AP017367_1_1504691_1503699. MetaNetX MNXR106955.
- NADP + PLCT ⇌ H+ + NADPH + Phenylpyruvate in the cytosol. Phenyllactate:NADP+ oxidoreductase (EC 1.1.1.110, 1.1.1.222), encoded by NZ_AP017367_1_1504691_1503699. MetaNetX MNXR106956.
- NAD + HPL ⇌ H+ + NADH + p-hydroxyphenylpyruvate in the cytosol. 4-hydroxyphenyllactate:NAD+ oxidoreductase (EC 1.1.1.110, 1.1.1.222), encoded by NZ_AP017367_1_1504691_1503699. KEGG R03336; MetaNetX MNXR94842.
- NAD + (R)-3-(4-Hydroxyphenyl)lactate ⇌ H+ + NADH + p-hydroxyphenylpyruvate in the cytosol. (R)-3-(4-hydroxyphenyl)lactate:NAD+ 2-oxidoreductase (EC 1.1.1.110, 1.1.1.222), encoded by NZ_AP017367_1_1504691_1503699. KEGG R03337; MetaNetX MNXR108103.
- NADP + HPL ⇌ H+ + NADPH + p-hydroxyphenylpyruvate in the cytosol. 4-Hydroxyphenyllactate:NADP+ oxidoreductase (EC 1.1.1.110, 1.1.1.222), encoded by NZ_AP017367_1_1504691_1503699. KEGG R03338; MetaNetX MNXR108104.
- NADP + (R)-3-(4-Hydroxyphenyl)lactate ⇌ H+ + NADPH + p-hydroxyphenylpyruvate in the cytosol. (R)-3-(4-hydroxyphenyl)lactate:NADP+ 2-oxidoreductase (EC 1.1.1.110, 1.1.1.222), encoded by NZ_AP017367_1_1504691_1503699. KEGG R03339; MetaNetX MNXR108105.

Genes: NZ_AP017367_1_1030362_1029211, NZ_AP017367_1_1504691_1503699